Glyoxylate and dicarboxylate metabolism in Secundilactobacillus paracollinoides DSM 15502 = JCM 11969
Subsystem of Lactobacillus paracollinoides DSM 15502 = JCM 11969 (Tjmoutinho/Lactobacillus), a genome-scale metabolic model of Secundilactobacillus paracollinoides DSM 15502 = JCM 11969. It holds 10 reactions and 10 genes.
The model file names no subsystems; reactions are grouped by the subsystem or pathway that their identifiers have in BiGG, VMH, KEGG or MetaCyc, so a group may be only a fragment of its pathway.

reaction | equation | compartment | EC | gene rule | PMID
rxn01817_c: N,N-Dimethylformamide amidohydrolase | H2O + DMF <-> Formate + (CH3)2NH | cytosol | 3.5.1.56 | 1423785_._3_._peg_._1011 | -
rxn01280_c: (R)-Glycerate:NAD+ oxidoreductase | NAD + Glycerate <-> NADH + H+ + Tartronate semialdehyde | cytosol | 1.1.1.60 | (1423785_._3_._peg_._1121 or 1423785_._3_._peg_._1122) or (1423785_._3_._peg_._1121 or 1423785_._3_._peg_._1122) | -
rxn01281_c: (R)-Glycerate:NADP+ oxidoreductase | NADP + Glycerate <-> NADPH + H+ + Tartronate semialdehyde | cytosol | 1.1.1.60 | (1423785_._3_._peg_._1121 or 1423785_._3_._peg_._1122) or (1423785_._3_._peg_._1121 or 1423785_._3_._peg_._1122) | -
rxn00324_c: Glycolate:NADP+ oxidoreductase | NADP + Glycolate <-> NADPH + Glyoxalate + H+ | cytosol | 1.1.1.26, 1.1.1.79 | 1423785_._3_._peg_._1857 and 1423785_._3_._peg_._1857 | -
rxn00512_c: Glycolate:NAD+ oxidoreductase | NAD + Glycolate <-> NADH + Glyoxalate + H+ | cytosol | 1.1.1.26, 1.1.1.29, 1.1.99.14 | (1423785_._3_._peg_._1857 and 1423785_._3_._peg_._1857) or 1423785_._3_._peg_._1857 | -
rxn00332_c: 2-oxoglutarate:glyoxylate succinaldehydetransferase (decarboxylating) | CO2 + 2-Hydroxy-3-oxoadipate <-> 2-Oxoglutarate + Glyoxalate + H+ | cytosol | 2.2.1.5 | 1423785_._3_._peg_._1870 or 1423785_._3_._peg_._1871 | -
rxn01135_c: Oxalate:CoA ligase (AMP-forming) | ATP + CoA + Oxalate <-> PPi + AMP + Oxalyl-CoA | cytosol | 6.2.1.8 | 1423785_._3_._peg_._720 | -
rxn00908_c: glycine synthase | NAD + Glycine + Tetrahydrofolate <-> NADH + CO2 + NH3 + 5-10-Methylenetetrahydrofolate | cytosol | 1.4.4.2, 1.8.1.4, 2.1.2.10 | 1423785_._3_._peg_._23 | -
rxn00333_c: Glycolate:oxygen 2-oxidoreductase | O2 + Glycolate -> H2O2 + Glyoxalate | cytosol | 1.1.3.15 | 1423785_._3_._peg_._3097 | -
rxn01014_c: hydroxypyruvate carboxy-lyase (glycolaldehyde-forming) | H+ + Hydroxypyruvate <-> CO2 + Glycolaldehyde | cytosol | 4.1.1.40 | 1423785_._3_._peg_._1042 | -